AGORA2 Escherichia coli FDA506: Propanoate metabolism
Organism: Escherichia coli FDA506
18 reactions and 35 genes.

reaction | equation | compartment | EC | gene rule | PMID
2HBO: 2-Hydroxybutyrate:NAD+ Oxidoreductase | 2-Hydroxybutyrate + NAD+ <-> 2-Oxobutanoate + H+ + NADH | cytosol | 1.1.1.27 | BE93_RS02290 | -
OBTFL: 2-Oxobutanoate formate lyase | 2-Oxobutanoate + CoA -> Formate + Propanoyl-CoA | cytosol | 2.3.1.54 | (WP_000184849.1 or WP_000649991.1 or BE93_RS32015 or BE93_RS04680 or BE93_RS32010) or BE93_RS04680 | -
MCITS: 2-Methylcitrate Synthase | H2O + Oxaloacetate + Propanoyl-CoA -> 2-methylcitrate(3-) + CoA + H+ | cytosol | 2.3.3.5 | (BE93_RS20605 or WP_001285914.1) or BE93_RS24380 | -
MCITD: 2-methylcitrate dehydratase | 2-methylcitrate(3-) -> (Z)-but-2-ene-1,2,3-tricarboxylate + H2O | cytosol | 4.2.1.79 | WP_001275870.1 or BE93_RS20600 | -
MICITD: 2-methylisocitrate dehydratase | (Z)-but-2-ene-1,2,3-tricarboxylate + H2O -> (2S,3R)-3-hydroxybutane-1,2,3-tricarboxylate | cytosol | 4.2.1.99 | - | -
MCITL2: methylisocitrate lyase | (2S,3R)-3-hydroxybutane-1,2,3-tricarboxylate <-> Pyruvate + Succinate | cytosol | 4.1.3.30 | WP_000052201.1 or BE93_RS20610 | -
MALCOAPYRCT: Malonyl CoA pyruvate carboxytransferase | Malonyl-CoA + Pyruvate <-> Acetyl-CoA + Oxaloacetate | cytosol | - | BE93_RS23185 | -
PYRCT: S 2 Methyl 3 oxopropanoyl CoA pyruvate carboxyltransferase | (S)-methylmalonyl-CoA(5-) + Pyruvate <-> Oxaloacetate + Propanoyl-CoA | cytosol | - | BE93_RS23185 | -
PPCOACAT: Propanoyl-CoA:acetyl-CoA C-acyltransferase | choloyl-CoA(4-) + Propanoyl-CoA <-> 3alpha,7alpha,12alpha-trihydroxy-24-oxo-5beta-cholestan-26-oyl-CoA(4-) + CoA | cytosol | - | BE93_RS20560 or WP_001301800.1 | -
PTA2: Phosphate acetyltransferase | phosphate + Propanoyl-CoA -> CoA + Propanoyl phosphate | cytosol | 2.3.1.8 | WP_000086716.1 or WP_000582946.1 or BE93_RS08540 | -
PPAKr: Propionate kinase | ADP + Propanoyl phosphate <-> ATP + Propionate | cytosol | 2.7.2.1 | (BE93_RS08545 or WP_000095707.1 or BE93_RS04675) or (WP_001301837.1 or BE93_RS04675) or (WP_001301837.1 or BE93_RS04675) | -
ACCOAL: Acetate Coenzyme A Ligase (ADP-Forming) | ATP + CoA + Propionate -> ADP + phosphate + Propanoyl-CoA | cytosol | 6.2.1.13 | (BE93_RS20595 or WP_000010271.1) and (WP_000078217.1 or BE93_RS24060) | -
ACS2: Acetyl Coenzyme A Synthase (Propionate) | ATP + CoA + Propionate -> AMP + Propanoyl-CoA + Diphosphate | cytosol | 6.2.1.17 | BE93_RS20595 or WP_000010271.1 | -
3HPPD: 3-Hydroxypropionate Dehydrogenase | 3-hydroxypropionate + NAD+ <-> H+ + 3-oxopropanoate + NADH | cytosol | 1.1.1.59 | BE93_RS12955 | -
MMSAD5: 3-Oxopropanoate:NADP+ oxidoreductase (decarboxylating, CoA-acetylating) | CoA + 3-oxopropanoate + NADP+ <-> H+ + Malonyl-CoA + NADPH | cytosol | - | BE93_RS03290 or WP_000799956.1 | -
AACOAT: Acetoacetyl Coenzyme A:Acetate Coa-Transferase | Acetoacetate + ATP + CoA -> Acetoacetyl-CoA + AMP + Diphosphate | cytosol | 6.2.1.16 | (BE93_RS11400 or WP_000954308.1) and unknown gene | -
BFAPT: ATP:branched-chain-fatty-acid 1-phosphotransferase | ATP + H+ + Isobutyrate, 2-Methylpropanoate <-> 2-Methylpropanoyl phosphate + ADP | cytosol | - | WP_001290322.1 | -
MMM2r: Methylmalonyl-CoA mutase | Succinyl-CoA <-> (R)-methylmalonyl-CoA(5-) | cytosol | 5.4.99.2 | WP_000064252.1 or BE93_RS05650 | -